Biosynthesis of nucleotide sugars - Marinomonas foliarum
KEGG pathway mfoi01250
Organism: Marinomonas foliarum (Prokaryotes > Bacteria > other Gammaproteobacteria > Marinomonas)
Genes are placed on KEGG's reference pathway by orthology. The organism may not use every step.
Class: Pathway map

[UDP-MurNAc biosynthesis, Fru-6P => UDP-MurNAc (module M00995, complete in this genome)]
Step 1: D-Fructose 6-phosphate => D-Glucosamine 6-phosphate. L-Glutamine + D-Fructose 6-phosphate <=> L-Glutamate + D-Glucosamine 6-phosphate (R00768, EC 2.6.1.16). Catalysed by glutamine---fructose-6-phosphate transaminase (isomerizing): JSY38_06665, glmS (JSY38_06840).
Step 2: D-Glucosamine 6-phosphate => alpha-D-Glucosamine 1-phosphate. alpha-D-Glucosamine 1-phosphate <=> D-Glucosamine 6-phosphate (R02060, EC 5.4.2.10). Catalysed by phosphoglucosamine mutase: glmM (JSY38_13395).
Step 3: alpha-D-Glucosamine 1-phosphate => N-Acetyl-alpha-D-glucosamine 1-phosphate. Acetyl-CoA + alpha-D-Glucosamine 1-phosphate <=> CoA + N-Acetyl-alpha-D-glucosamine 1-phosphate (R05332, EC 2.3.1.157). Catalysed by bifunctional UDP-N-acetylglucosamine pyrophosphorylase / glucosamine-1-phosphate N-acetyltransferase: glmU (JSY38_06845).
Step 4: N-Acetyl-alpha-D-glucosamine 1-phosphate => UDP-N-acetyl-alpha-D-glucosamine. UTP + N-Acetyl-alpha-D-glucosamine 1-phosphate <=> Diphosphate + UDP-N-acetyl-alpha-D-glucosamine (R00416, EC 2.7.7.23). Catalysed by bifunctional UDP-N-acetylglucosamine pyrophosphorylase / glucosamine-1-phosphate N-acetyltransferase: glmU.
Step 5: UDP-N-acetyl-alpha-D-glucosamine => UDP-N-acetyl-3-(1-carboxyvinyl)-D-glucosamine. Phosphoenolpyruvate + UDP-N-acetyl-alpha-D-glucosamine <=> UDP-N-acetyl-3-(1-carboxyvinyl)-D-glucosamine + Orthophosphate (R00660, EC 2.5.1.7). Catalysed by UDP-N-acetylglucosamine 1-carboxyvinyltransferase: murA (JSY38_01500).
Step 6: UDP-N-acetyl-3-(1-carboxyvinyl)-D-glucosamine => UDP-N-acetylmuramate. UDP-N-acetylmuramate + NAD+ <=> UDP-N-acetyl-3-(1-carboxyvinyl)-D-glucosamine + NADH + H+ (R03191, EC 1.3.1.98). Catalysed by UDP-N-acetylmuramate dehydrogenase: murB (JSY38_00205). Alternatively: UDP-N-acetylmuramate + NADP+ <=> UDP-N-acetyl-3-(1-carboxyvinyl)-D-glucosamine + NADPH + H+ (R03192, EC 1.3.1.98). Catalysed by UDP-N-acetylmuramate dehydrogenase: murB.

[ADP-LDmanHep biosynthesis, sedoheptulose-7P => ADP-LDmanHep (module M00064, complete in this genome)]
Step 1: Sedoheptulose 7-phosphate <=> D-glycero-beta-D-manno-Heptose 7-phosphate (R05645, EC 5.3.1.28). Catalysed by D-sedoheptulose 7-phosphate isomerase: JSY38_01440.
Step 2: D-glycero-beta-D-manno-Heptose 7-phosphate => D-glycero-beta-D-manno-Heptose 1,7-bisphosphate. ATP + D-glycero-beta-D-manno-Heptose 7-phosphate <=> ADP + D-glycero-beta-D-manno-Heptose 1,7-bisphosphate (R05646, EC 2.7.1.167). Catalysed by D-beta-D-heptose 7-phosphate kinase / D-beta-D-heptose 1-phosphate adenosyltransferase: hldE (JSY38_14065).
Step 3: D-glycero-beta-D-manno-Heptose 1,7-bisphosphate => D-glycero-beta-D-manno-Heptose 1-phosphate. D-glycero-beta-D-manno-Heptose 1,7-bisphosphate + H2O <=> D-glycero-beta-D-manno-Heptose 1-phosphate + Orthophosphate (R05647, EC 3.1.3.82). Catalysed by D-glycero-D-manno-heptose 1,7-bisphosphate phosphatase: gmhB (JSY38_09385).
Step 4: D-glycero-beta-D-manno-Heptose 1-phosphate => ADP-D-glycero-beta-D-manno-heptose. ATP + D-glycero-beta-D-manno-Heptose 1-phosphate <=> Diphosphate + ADP-D-glycero-beta-D-manno-heptose (R05644, EC 2.7.7.70). Catalysed by D-beta-D-heptose 7-phosphate kinase / D-beta-D-heptose 1-phosphate adenosyltransferase: hldE.
Step 5: ADP-D-glycero-beta-D-manno-heptose <=> ADP-L-glycero-beta-D-manno-heptose (R05176, EC 5.1.3.20). Catalysed by ADP-L-glycero-D-manno-heptose 6-epimerase: rfaD (JSY38_14055).

[UDP-ManNAc3NAcA biosynthesis, UDP-GlcNAc => UDP-ManNAc3NAcA (module M01035, complete in this genome)]
Step 1: UDP-N-acetyl-alpha-D-glucosamine => UDP-N-acetyl-2-amino-2-deoxy-D-glucuronate. UDP-N-acetyl-alpha-D-glucosamine + 2 NAD+ + H2O <=> UDP-N-acetyl-2-amino-2-deoxy-D-glucuronate + 2 NADH + 2 H+ (R00421, EC 1.1.1.136). Catalysed by UDP-N-acetyl-D-glucosamine/UDP-N-acetyl-D-galactosamine dehydrogenase: tviB (JSY38_06745).
Step 2: UDP-N-acetyl-2-amino-2-deoxy-D-glucuronate => UDP-2-acetamido-2-deoxy-alpha-D-ribo-hex-3-uluronate. UDP-N-acetyl-2-amino-2-deoxy-D-glucuronate + NAD+ <=> UDP-2-acetamido-2-deoxy-alpha-D-ribo-hex-3-uluronate + NADH + H+ (R10140, EC 1.1.1.335). Catalysed by UDP-N-acetyl-2-amino-2-deoxyglucuronate dehydrogenase: JSY38_06740.
Step 3: UDP-2-acetamido-2-deoxy-alpha-D-ribo-hex-3-uluronate => UDP-2-acetamido-3-amino-2,3-dideoxy-alpha-D-glucuronate. UDP-2-acetamido-2-deoxy-alpha-D-ribo-hex-3-uluronate + L-Glutamate <=> UDP-2-acetamido-3-amino-2,3-dideoxy-alpha-D-glucuronate + 2-Oxoglutarate (R10141, EC 2.6.1.98). Catalysed by UDP-2-acetamido-2-deoxy-ribo-hexuluronate aminotransferase: JSY38_06730.
Step 4: UDP-2-acetamido-3-amino-2,3-dideoxy-alpha-D-glucuronate => UDP-2,3-diacetamido-2,3-dideoxy-alpha-D-glucuronate. Acetyl-CoA + UDP-2-acetamido-3-amino-2,3-dideoxy-alpha-D-glucuronate <=> CoA + UDP-2,3-diacetamido-2,3-dideoxy-alpha-D-glucuronate (R10100, EC 2.3.1.201). Catalysed by UDP-2-acetamido-3-amino-2,3-dideoxy-glucuronate N-acetyltransferase: wbpD (JSY38_06735).
Step 5: UDP-2,3-diacetamido-2,3-dideoxy-alpha-D-glucuronate <=> UDP-2,3-diacetamido-2,3-dideoxy-alpha-D-mannuronate (R09600, EC 5.1.3.23). Catalysed by UDP-GlcNAc3NAcA epimerase: wecB (JSY38_06670).

[CMP-KDO biosynthesis, ribulose-5P => CMP-KDO (module M00063, complete in this genome)]
Step 1: D-Ribulose 5-phosphate => D-Arabinose 5-phosphate. D-Arabinose 5-phosphate <=> D-Ribulose 5-phosphate (R01530, EC 5.3.1.13). Catalysed by arabinose-5-phosphate isomerase: JSY38_05295.
Step 2: D-Arabinose 5-phosphate => 3-Deoxy-D-manno-octulosonate 8-phosphate. 3-Deoxy-D-manno-octulosonate 8-phosphate + Orthophosphate <=> Phosphoenolpyruvate + D-Arabinose 5-phosphate + H2O (R03254, EC 2.5.1.55). Catalysed by 2-dehydro-3-deoxyphosphooctonate aldolase (KDO 8-P synthase): kdsA (JSY38_05290).
Step 3: 3-Deoxy-D-manno-octulosonate 8-phosphate => 3-Deoxy-D-manno-octulosonate. 3-Deoxy-D-manno-octulosonate 8-phosphate + H2O <=> 3-Deoxy-D-manno-octulosonate + Orthophosphate (R03350, EC 3.1.3.45). Catalysed by 3-deoxy-D-manno-octulosonate 8-phosphate phosphatase (KDO 8-P phosphatase): JSY38_05285.
Step 4: 3-Deoxy-D-manno-octulosonate => CMP-3-deoxy-D-manno-octulosonate. CTP + 3-Deoxy-D-manno-octulosonate <=> Diphosphate + CMP-3-deoxy-D-manno-octulosonate (R03351, EC 2.7.7.38). Catalysed by 3-deoxy-manno-octulosonate cytidylyltransferase (CMP-KDO synthetase): kdsB (JSY38_05280).

[dTDP-L-Rha biosynthesis, Glc-1P => dTDP-L-Rha (module M00793, complete in this genome)]
Step 1: D-Glucose 1-phosphate => dTDP-glucose. dTTP + D-Glucose 1-phosphate <=> Diphosphate + dTDP-glucose (R02328, EC 2.7.7.24). Catalysed by glucose-1-phosphate thymidylyltransferase: rfbA (JSY38_06605).
Step 2: dTDP-glucose => dTDP-4-oxo-6-deoxy-D-glucose. dTDP-glucose <=> dTDP-4-oxo-6-deoxy-D-glucose + H2O (R06513, EC 4.2.1.46). Catalysed by dTDP-glucose 4,6-dehydratase: rfbB (JSY38_06610).
Step 3: dTDP-4-oxo-6-deoxy-D-glucose <=> dTDP-4-dehydro-beta-L-rhamnose (R06514, EC 5.1.3.13). Catalysed by dTDP-4-dehydrorhamnose 3,5-epimerase: rfbC (JSY38_06600).
Step 4: dTDP-4-dehydro-beta-L-rhamnose => dTDP-L-rhamnose. dTDP-L-rhamnose + NADP+ <=> dTDP-4-dehydro-beta-L-rhamnose + NADPH + H+ (R02777, EC 1.1.1.133). Catalysed by dTDP-4-dehydrorhamnose reductase: rfbD (JSY38_06595), JSY38_13940.

[UDP-Glc biosynthesis, Glc => UDP-Glc (module M00549, complete in this genome)]
Step 1: alpha-D-Glucose => alpha-D-Glucose 6-phosphate. ATP + alpha-D-Glucose <=> ADP + alpha-D-Glucose 6-phosphate (R01786, EC 2.7.1.2). Catalysed by glucokinase: glk (JSY38_13475).
Step 2: alpha-D-Glucose 6-phosphate => D-Glucose 1-phosphate. D-Glucose 1-phosphate <=> alpha-D-Glucose 6-phosphate (R00959, EC 5.4.2.2). Catalysed by phosphoglucomutase: JSY38_00225.
Step 3: D-Glucose 1-phosphate => UDP-glucose. UTP + D-Glucose 1-phosphate <=> Diphosphate + UDP-glucose (R00289, EC 2.7.7.9). Catalysed by UTP--glucose-1-phosphate uridylyltransferase: galU (JSY38_13850).

[UDP-ManNAcA biosynthesis, UDP-GlcNAc => UDP-ManNAcA (module M01014, complete in this genome)]
Step 1: UDP-N-acetyl-alpha-D-glucosamine <=> UDP-N-acetyl-D-mannosamine (R00420, EC 5.1.3.14). Catalysed by UDP-N-acetylglucosamine 2-epimerase (non-hydrolysing): wecB (JSY38_06725).
Step 2: UDP-N-acetyl-D-mannosamine => UDP-N-acetyl-D-mannosaminouronate. UDP-N-acetyl-D-mannosamine + 2 NAD+ + H2O <=> UDP-N-acetyl-D-mannosaminouronate + 2 NADH + 2 H+ (R03317, EC 1.1.1.336). Catalysed by UDP-N-acetyl-D-mannosaminuronic acid dehydrogenase: wecC (JSY38_06720).

[GDP-DDmanHep biosynthesis, sedoheptulose-7P => GDP-DDmanHep (module M01028, partly present)]
Step 1: Sedoheptulose 7-phosphate <=> D-glycero-alpha-D-manno-Heptose 7-phosphate (R09769, EC 5.3.1.28). Catalysed by D-sedoheptulose 7-phosphate isomerase: JSY38_01440.
Step 2: D-glycero-alpha-D-manno-Heptose 7-phosphate => D-glycero-alpha-D-manno-Heptose 1,7-bisphosphate. Reaction R09770. No gene is listed for this step.
Step 3: D-glycero-alpha-D-manno-Heptose 1,7-bisphosphate => D-glycero-alpha-D-manno-Heptose 1-phosphate. D-glycero-alpha-D-manno-Heptose 1,7-bisphosphate + H2O <=> D-glycero-alpha-D-manno-Heptose 1-phosphate + Orthophosphate (R09771, EC 3.1.3.83). Catalysed by D-glycero-D-manno-heptose 1,7-bisphosphate phosphatase: gmhB.
Step 4: D-glycero-alpha-D-manno-Heptose 1-phosphate => GDP-D-glycero-alpha-D-manno-heptose. Reaction R09772. No gene is listed for this step.

[Further reactions]
  UDP-N-acetyl-alpha-D-glucosamine => UDP-2-acetamido-2,6-dideoxy-beta-L-arabino-hexos-4-ulose. UDP-N-acetyl-alpha-D-glucosamine <=> UDP-2-acetamido-2,6-dideoxy-beta-L-arabino-hexos-4-ulose + H2O (R09697, EC 4.2.1.115). Catalysed by UDP-N-acetylglucosamine 4,6-dehydratase: pseB (JSY38_13765).
  UDP-N-acetyl-alpha-D-glucosamine => UDP-2-acetamido-4-dehydro-2,6-dideoxyglucose. UDP-N-acetyl-alpha-D-glucosamine <=> UDP-2-acetamido-4-dehydro-2,6-dideoxyglucose + H2O (R10266, EC 4.2.1.135). Catalysed by UDP-N-acetylglucosamine 4,6-dehydratase: JSY38_06640.
  Pseudaminic acid => CMP-pseudaminic acid. Pseudaminic acid + CTP <=> CMP-pseudaminic acid + Diphosphate (R09843, EC 2.7.7.81). Catalysed by pseudaminic acid cytidylyltransferase: pseF (JSY38_13755).
  CDP-4-dehydro-6-deoxy-D-glucose => CDP-4-dehydro-3,6-dideoxy-D-glucose. CDP-4-dehydro-3,6-dideoxy-D-glucose + NAD+ + H2O <=> CDP-4-dehydro-6-deoxy-D-glucose + NADH + H+ (R03391, EC 1.17.1.1). Catalysed by CDP-4-dehydro-6-deoxyglucose reductase, E3: JSY38_11840.
  CDP-4-dehydro-6-deoxy-D-glucose => CDP-4-dehydro-3,6-dideoxy-D-glucose. CDP-4-dehydro-3,6-dideoxy-D-glucose + NADP+ + H2O <=> CDP-4-dehydro-6-deoxy-D-glucose + NADPH + H+ (R03392, EC 1.17.1.1). Catalysed by CDP-4-dehydro-6-deoxyglucose reductase, E3: JSY38_11840.
  D-Mannose 1-phosphate => GDP-mannose. GTP + D-Mannose 1-phosphate <=> Diphosphate + GDP-mannose (R00885, EC 2.7.7.13). Catalysed by mannose-1-phosphate guanylyltransferase: JSY38_06630.
  UDP-N-acetyl-D-galactosamine => UDP-N-acetyl-D-galactosaminuronic acid. UDP-N-acetyl-D-galactosamine + 2 NAD+ + H2O <=> UDP-N-acetyl-D-galactosaminuronic acid + 2 NADH + 2 H+ (R06894, EC 1.1.1.-). Catalysed by UDP-N-acetyl-D-glucosamine/UDP-N-acetyl-D-galactosamine dehydrogenase: tviB.
  UDP-glucose => UDP-glucuronate. UDP-glucose + H2O + 2 NAD+ <=> UDP-glucuronate + 2 NADH + 2 H+ (R00286, EC 1.1.1.22). Catalysed by UDPglucose 6-dehydrogenase: JSY38_14025.
  UDP-glucose <=> UDP-alpha-D-galactose (R00291, EC 5.1.3.2). Catalysed by UDP-glucose 4-epimerase: galE (JSY38_06540).
  D-Glucose 1-phosphate => ADP-glucose. ATP + D-Glucose 1-phosphate <=> Diphosphate + ADP-glucose (R00948, EC 2.7.7.27). Catalysed by glucose-1-phosphate adenylyltransferase: glgC (JSY38_04785).
  alpha-D-Glucose 6-phosphate <=> D-Fructose 6-phosphate (R13199, EC 5.3.1.9). Catalysed by glucose-6-phosphate isomerase: pgi (JSY38_07430).
  D-Fructose => D-Fructose 6-phosphate. ATP + D-Fructose <=> ADP + D-Fructose 6-phosphate (R00760, EC 2.7.1.4). Catalysed by fructokinase: JSY38_08660.

[Modules complete in this genome]
  CMP-KDO biosynthesis, ribulose-5P => CMP-KDO (M00063)
  ADP-LDmanHep biosynthesis, sedoheptulose-7P => ADP-LDmanHep (M00064)
  UDP-Glc biosynthesis, Glc => UDP-Glc (M00549)
  dTDP-L-Rha biosynthesis, Glc-1P => dTDP-L-Rha (M00793)
  UDP-GlcNAc biosynthesis, prokaryotes, Fru-6P => UDP-GlcNAc (M00909)
  UDP-MurNAc biosynthesis, Fru-6P => UDP-MurNAc (M00995)
  UDP-ManNAc3NAcA biosynthesis, UDP-GlcNAc => UDP-ManNAc3NAcA (M01035)
  UDP-ManNAcA biosynthesis, UDP-GlcNAc => UDP-ManNAcA (M01014)
